H. sapiens Recon 1 (pascalaldo/bigg_models_data): O-Glycan Biosynthesis
Organism: Homo sapiens
15 reactions and 23 genes.

1. GalNAc transferase, Golgi apparatus, EC 2.4.1.41
   protein-linked serine or threonine residue (O-glycosylation site) + UDP-N-acetyl-D-galactosamine => Tn antigen + H+ + UDP  (GolgiApparatus)
   Genes: (GALNT14) or (GALNT9) or (GALNT4) or (GALNT12) or (GALNT13) or (GALNT8) or (GALNT8) or (GALNT2) or (GALNT10) or (GALNT6) or (GALNT7) or (GALNT5) or (GALNT11) or (GALNT1) or (GALNT10) or (GALNT3) or (GALNT15)
   Evidence: PMID 15147861, 9765313, 12634319, 12417297, 12507512, 10767557

2. Core 3 beta-GlcNAc-transferase, Golgi apparatus, EC 2.4.1.147
   Tn antigen + UDP-N-acetyl-D-glucosamine => Core 3 + H+ + UDP  (GolgiApparatus)
   Genes: B3GNT6
   Evidence: PMID 11821425

3. Core 4 beta6-GalNAc-transferase, Golgi apparatus, EC 2.4.1.148
   Core 3 + UDP-N-acetyl-D-glucosamine => Core 4 + H+ + UDP  (GolgiApparatus)
   Genes: GCNT3
   Evidence: PMID 9915862

4. Core 5 alpha-GalNAc-transferase, Golgi apparatus
   Tn antigen + UDP-N-acetyl-D-galactosamine => Core 5 + H+ + UDP  (GolgiApparatus)

5. Core 6 beta-GlcNAc-transferase A, Golgi apparatus, EC 2.4.1.102
   Tn antigen + UDP-N-acetyl-D-glucosamine => Core 6 + H+ + UDP  (GolgiApparatus)
   Genes: GCNT1
   Evidence: PMID 9915862

6. N-acetylgalactosamine 4-beta-galactosyltransferase, Golgi apparatus
   Core 6 + UDPgalactose => F1alpha + H+ + UDP  (GolgiApparatus)

7. Core 7 alpha-GalNAc-transferase, Golgi apparatus
   Tn antigen + UDP-N-acetyl-D-galactosamine => Core 7 + H+ + UDP  (GolgiApparatus)

8. N-acetylgalactosamine 3-alpha-galactosyltransferase, Golgi apparatus
   Tn antigen + UDPgalactose => Core 8 + H+ + UDP  (GolgiApparatus)

9. N-acetylgalactosamine 3-beta-galactosyltransferase, Golgi apparatus, EC 2.4.1.122
   Tn antigen + UDPgalactose => T antigen (core 1) + H+ + UDP  (GolgiApparatus)
   Genes: C1GALT1
   Evidence: PMID 11677243

10. alpha 1,4-N-acetylglucosaminyltransferase, Golgi apparatus
   T antigen (core 1) + UDP-N-acetyl-D-glucosamine => GlcNAc-alpha-1,4-Core 1 + H+ + UDP  (GolgiApparatus)
   Genes: A4GNT
   Evidence: PMID 10430883

11. Core 2 acetylglucosaminyltransferase, Golgi apparatus, EC 2.4.1.102
   T antigen (core 1) + UDP-N-acetyl-D-glucosamine => Core 2 + H+ + UDP  (GolgiApparatus)
   Genes: (GCNT3) or (GCNT1) or (GCNT4)
   Evidence: PMID 9915862, 10753916

12. alpha 1,4-N-acetylglucosaminyltransferase, Golgi apparatus
   Core 2 + UDP-N-acetyl-D-glucosamine => GlcNAc-alpha-1,4-Core 2 + H+ + UDP  (GolgiApparatus)
   Genes: A4GNT
   Evidence: PMID 10430883

13. beta-galactoside alpha-2,3-sialyltransferase (T antigen), EC 2.4.99.4
   T antigen (core 1) + CMP-N-acetylneuraminate => CMP + H+ + sialyl-T antigen  (GolgiApparatus)
   Genes: (ST3GAL1) or (ST3GAL1)
   Evidence: PMID 8027041, 10504389

14. alpha-N-acetylgalactosaminide alpha-2,6-sialyltransferase, EC 2.4.99.3
   CMP-N-acetylneuraminate + sialyl-T antigen => CMP + disialyl-T antigen + H+  (GolgiApparatus)
   Genes: ST6GALNAC1
   Evidence: PMID 10536037

15. alpha-N-acetylgalactosaminide alpha-2,6-sialyltransferase, EC 2.4.99.3
   Tn antigen + CMP-N-acetylneuraminate => CMP + H+ + sialyl-Tn antigen  (GolgiApparatus)
   Genes: ST6GALNAC1